AGORA2 Escherichia coli KTE222: Urea cycle
Organism: Escherichia coli KTE222
10 reactions and 20 genes.

- Acetyl-CoA + L-glutamate → N-acetyl-L-glutamate(2-) + Coenzyme A + proton in the cytosol. N-acetylglutamate synthase (EC 2.3.1.1), encoded by 1181768.3.228_1.peg.
- N(2)-acetyl-L-ornithine + Water ⇌ Acetate + Ornithine in the cytosol. Acetylornithine deacetylase, reversible (EC 3.5.1.14, 3.5.1.16), encoded by 1181768.3.3288_14.peg or 1181768.3.3809_10.peg or 1181768.3.59_14.peg or 1181768.3.816.peg.
- L-arginine + Glycine ⇌ guanidinoacetic acid + Ornithine in the cytosol. Glycine Amidinotransferase, Cytosolic (EC 2.1.4.1), encoded by A17I_RS15710 or A17I_RS01075 or A17I_RS13165 or A17I_RS09270.
- Carbamoyl phosphate + Ornithine ⇌ L-citrulline + proton + hydrogenphosphate in the cytosol. ornithine carbamoyltransferase (EC 2.1.3.3), encoded by 1181768.3.1760_21.peg.
- proton + Ornithine → Carbon dioxide + Putrescine in the cytosol. Ornithine Decarboxylase (EC 4.1.1.17), encoded by (A17I_RS09915 or WP_001372249.1 or A17I_RS20610 or WP_001774992.1) or (A17I_RS21315 or WP_001120711.1).
- S-Adenosylmethioninamine + Putrescine → 5-Methylthioadenosine + proton + Spermidine in the cytosol. Spermidine Synthase (EC 2.5.1.16), encoded by A17I_RS12650.
- 2-acetamido-5-oxopentanoate + Nicotinamide adenine dinucleotide phosphate + hydrogenphosphate ⇌ N-acetyl-L-gamma-glutamyl phosphate(3-) + proton + Nicotinamide adenine dinucleotide phosphate - reduced in the cytosol. N-acetyl-g-glutamyl-phosphate reductase (EC 1.2.1.38), encoded by 1181768.3.1439.peg.
- L-arginine + Water → Ornithine + Urea in the cytosol. Arginase (EC 3.5.3.1), encoded by WP_071590464.1.
- L-Glutamate 5-semialdehyde → 1-Pyrroline-5-carboxylate + Water + proton in the cytosol. L-Glutamate 5-Semialdehyde Dehydratase (Spontaneous), no gene assigned.
- L-glutamine + Pyruvate → 2-oxoglutaramate + L-alanine in the cytosol. L-Glutamine:Pyruvate Aminotransferase (EC 2.6.1.15), encoded by WP_000069231.1.